Pathway: Metabolic pathways - Nostoc sp. PCC 7524 (part 4 of 7)
KEGG pathway nop01100
Organism: Nostoc sp. PCC 7524 (Prokaryotes > Bacteria > Cyanobacteriota > Nostoc)
The steps and any description are KEGG's general ones. This genome's genes are matched to them by orthology.

## Riboflavin biosynthesis, plants and bacteria, GTP => riboflavin/FMN/FAD (module M00125, partly present)
6. 5-Amino-6-(1-D-ribitylamino)uracil + L-3,4-Dihydroxybutan-2-one 4-phosphate <=> 6,7-Dimethyl-8-(D-ribityl)lumazine. 5-Amino-6-(1-D-ribitylamino)uracil + L-3,4-Dihydroxybutan-2-one 4-phosphate <=> 6,7-Dimethyl-8-(D-ribityl)lumazine + 2 H2O + Orthophosphate (R04457, EC 2.5.1.78). Catalysed by 6,7-dimethyl-8-ribityllumazine synthase: Nos7524_4769.
7. 6,7-Dimethyl-8-(D-ribityl)lumazine <=> Riboflavin. 2 6,7-Dimethyl-8-(D-ribityl)lumazine <=> Riboflavin + 5-Amino-6-(1-D-ribitylamino)uracil (R00066, EC 2.5.1.9). Catalysed by riboflavin synthase: Nos7524_3337.
8. Riboflavin <=> FMN. ATP + Riboflavin <=> ADP + FMN (R00549, EC 2.7.1.26). Catalysed by riboflavin kinase / FMN adenylyltransferase: Nos7524_1574.
9. FMN <=> FAD. ATP + FMN <=> Diphosphate + FAD (R00161, EC 2.7.7.2). Catalysed by riboflavin kinase / FMN adenylyltransferase: Nos7524_1574.

## Cobalamin biosynthesis, cobyrinate a,c-diamide => cobalamin (module M00122, partly present)
1. Cob(II)yrinate a,c diamide <=> Adenosyl cobyrinate a,c diamide. 2 ATP + 2 Cob(II)yrinate a,c diamide + [Reduced NADPH---hemoprotein reductase] <=> 2 Triphosphate + 2 Adenosyl cobyrinate a,c diamide + [Oxidized NADPH---hemoprotein reductase] (R12184, EC 2.5.1.17). Catalysed by cob(I)alamin adenosyltransferase: Nos7524_0472; cob(I)alamin adenosyltransferase: Nos7524_4518, Nos7524_4595.
2. Adenosyl cobyrinate a,c diamide <=> Adenosyl cobyrinate hexaamide. Adenosyl cobyrinate a,c diamide + 4 L-Glutamine + 4 ATP + 4 H2O <=> Adenosyl cobyrinate hexaamide + 4 L-Glutamate + 4 Orthophosphate + 4 ADP (R05225, EC 6.3.5.10). Catalysed by adenosylcobyric acid synthase: Nos7524_4582.
3. Adenosyl cobyrinate hexaamide <=> Adenosyl cobinamide. ATP + Adenosyl cobyrinate hexaamide + (R)-1-Aminopropan-2-ol <=> ADP + Orthophosphate + Adenosyl cobinamide (R07302, EC 6.3.1.10). Catalysed by adenosylcobinamide-phosphate synthase: Nos7524_2218.
4. Adenosyl cobinamide <=> Adenosyl cobinamide phosphate. Adenosyl cobinamide + ATP <=> Adenosyl cobinamide phosphate + ADP (R05221, EC 2.7.1.156). Catalysed by adenosylcobinamide kinase / adenosylcobinamide-phosphate guanylyltransferase: Nos7524_1056. Alternatively: Adenosyl cobinamide + GTP <=> Adenosyl cobinamide phosphate + GDP (R06558, EC 2.7.1.156). Catalysed by adenosylcobinamide kinase / adenosylcobinamide-phosphate guanylyltransferase: Nos7524_1056.
* Alternative to steps 3-4: Adenosyl cobyrinate hexaamide <=> Adenosyl cobinamide phosphate. Adenosyl cobyrinate hexaamide + D-1-Aminopropan-2-ol O-phosphate + ATP <=> Adenosyl cobinamide phosphate + ADP + Orthophosphate (R06529, EC 6.3.1.10). Catalysed by adenosylcobinamide-phosphate synthase: Nos7524_2218.
5. Adenosyl cobinamide phosphate <=> Adenosine-GDP-cobinamide. Adenosyl cobinamide phosphate + GTP <=> Adenosine-GDP-cobinamide + Diphosphate (R05222, EC 2.7.7.62). Catalysed by adenosylcobinamide kinase / adenosylcobinamide-phosphate guanylyltransferase: Nos7524_1056.
6. New starting compound: Dimethylbenzimidazole <=> N1-(5-Phospho-alpha-D-ribosyl)-5,6-dimethylbenzimidazole. Reaction R04148. No gene is listed for this step.
7. N1-(5-Phospho-alpha-D-ribosyl)-5,6-dimethylbenzimidazole <=> alpha-Ribazole. Reaction R04594. No gene is listed for this step.
8. Adenosine-GDP-cobinamide + alpha-Ribazole <=> Cobamide coenzyme. Cobamide coenzyme + GMP <=> Adenosine-GDP-cobinamide + alpha-Ribazole (R05223, EC 2.7.8.26). Catalysed by adenosylcobinamide-GDP ribazoletransferase: Nos7524_0373.

## Pimeloyl-ACP biosynthesis, BioC-BioH pathway, malonyl-ACP => pimeloyl-ACP (module M00572, partly present)
1. Malonyl-[acyl-carrier protein] <=> Malonyl-[acp] methyl ester. Reaction R09543. No gene is listed for this step.
2. Malonyl-[acp] methyl ester <=> 3-Ketoglutaryl-[acp] methyl ester. Malonyl-[acp] methyl ester + Malonyl-[acyl-carrier protein] <=> 3-Ketoglutaryl-[acp] methyl ester + CO2 + Acyl-carrier protein (R10115, EC 2.3.1.179). Catalysed by 3-oxoacyl-[acyl-carrier-protein] synthase II: Nos7524_3503, Nos7524_5028.
3. 3-Ketoglutaryl-[acp] methyl ester <=> 3-Hydroxyglutaryl-[acp] methyl ester. 3-Ketoglutaryl-[acp] methyl ester + NADPH + H+ <=> 3-Hydroxyglutaryl-[acp] methyl ester + NADP+ (R10116, EC 1.1.1.100). Catalysed by 3-oxoacyl-[acyl-carrier protein] reductase: Nos7524_0010.
4. 3-Hydroxyglutaryl-[acp] methyl ester <=> Enoylglutaryl-[acp] methyl ester. 3-Hydroxyglutaryl-[acp] methyl ester <=> Enoylglutaryl-[acp] methyl ester + H2O (R10117, EC 4.2.1.59). Catalysed by 3-hydroxyacyl-[acyl-carrier-protein] dehydratase: Nos7524_0175.
5. Enoylglutaryl-[acp] methyl ester <=> Glutaryl-[acp] methyl ester. Enoylglutaryl-[acp] methyl ester + NADPH + H+ <=> Glutaryl-[acp] methyl ester + NADP+ (R10118, EC 1.3.1.10). Catalysed by enoyl-[acyl-carrier protein] reductase I: Nos7524_5136.
6. Glutaryl-[acp] methyl ester <=> 3-Ketopimeloyl-[acp] methyl ester. Glutaryl-[acp] methyl ester + Malonyl-[acyl-carrier protein] <=> 3-Ketopimeloyl-[acp] methyl ester + CO2 + Acyl-carrier protein (R10119, EC 2.3.1.179). Catalysed by 3-oxoacyl-[acyl-carrier-protein] synthase II: Nos7524_3503, Nos7524_5028.
7. 3-Ketopimeloyl-[acp] methyl ester <=> 3-Hydroxypimeloyl-[acp] methyl ester. 3-Ketopimeloyl-[acp] methyl ester + NADPH + H+ <=> 3-Hydroxypimeloyl-[acp] methyl ester + NADP+ (R10120, EC 1.1.1.100). Catalysed by 3-oxoacyl-[acyl-carrier protein] reductase: Nos7524_0010.
8. 3-Hydroxypimeloyl-[acp] methyl ester <=> Enoylpimeloyl-[acp] methyl ester. 3-Hydroxypimeloyl-[acp] methyl ester <=> Enoylpimeloyl-[acp] methyl ester + H2O (R10121, EC 4.2.1.59). Catalysed by 3-hydroxyacyl-[acyl-carrier-protein] dehydratase: Nos7524_0175.
9. Enoylpimeloyl-[acp] methyl ester <=> Pimeloyl-[acyl-carrier protein] methyl ester. Enoylpimeloyl-[acp] methyl ester + NADPH + H+ <=> Pimeloyl-[acyl-carrier protein] methyl ester + NADP+ (R10122, EC 1.3.1.10). Catalysed by enoyl-[acyl-carrier protein] reductase I: Nos7524_5136.
10. Pimeloyl-[acyl-carrier protein] methyl ester <=> Pimeloyl-[acyl-carrier protein]. Reaction R09725. No gene is listed for this step.

## De novo pyrimidine biosynthesis, glutamine (+ PRPP) => UMP (module M00051, partly present)
1. L-Glutamine <=> Carbamoyl phosphate. Reaction R00575 (Nos7524_4869, Nos7524_3115), as in step 2 of module M00978.
2. Carbamoyl phosphate <=> N-Carbamoyl-L-aspartate. Carbamoyl phosphate + L-Aspartate <=> Orthophosphate + N-Carbamoyl-L-aspartate (R01397, EC 2.1.3.2). Catalysed by aspartate carbamoyltransferase catalytic subunit: Nos7524_1289.
3. N-Carbamoyl-L-aspartate <=> (S)-Dihydroorotate. (S)-Dihydroorotate + H2O <=> N-Carbamoyl-L-aspartate (R01993, EC 3.5.2.3). Catalysed by dihydroorotase: Nos7524_0924, Nos7524_3704.
4. (S)-Dihydroorotate <=> Orotate. (S)-Dihydroorotate + Fumarate <=> Orotate + Succinate (R01867, EC 1.3.98.1). Catalysed by dihydroorotate dehydrogenase (fumarate): Nos7524_1841. Alternatively: (S)-Dihydroorotate + Quinone <=> Orotate + Hydroquinone (R01868, EC 1.3.5.2). Catalysed by dihydroorotate dehydrogenase: Nos7524_3558.
5. Orotate + 5-Phospho-alpha-D-ribose 1-diphosphate <=> Orotidine 5'-phosphate. Orotidine 5'-phosphate + Diphosphate <=> Orotate + 5-Phospho-alpha-D-ribose 1-diphosphate (R01870, EC 2.4.2.10). Catalysed by orotate phosphoribosyltransferase: Nos7524_4500; uridine monophosphate synthetase: Nos7524_2624.
6. Orotidine 5'-phosphate <=> UMP. Orotidine 5'-phosphate <=> UMP + CO2 (R00965, EC 4.1.1.23). Catalysed by orotidine-5'-phosphate decarboxylase: Nos7524_3906; uridine monophosphate synthetase: Nos7524_2624.

## Shikimate pathway, phosphoenolpyruvate + erythrose-4P => chorismate (module M00022, partly present)
1. Phosphoenolpyruvate + D-Erythrose 4-phosphate <=> 2-Dehydro-3-deoxy-D-arabino-heptonate 7-phosphate. Phosphoenolpyruvate + D-Erythrose 4-phosphate + H2O <=> 2-Dehydro-3-deoxy-D-arabino-heptonate 7-phosphate + Orthophosphate (R01826, EC 2.5.1.54). Catalysed by 3-deoxy-7-phosphoheptulonate synthase: Nos7524_0359; 3-deoxy-7-phosphoheptulonate synthase: Nos7524_0915, Nos7524_2373, Nos7524_5170.
2. 2-Dehydro-3-deoxy-D-arabino-heptonate 7-phosphate <=> 3-Dehydroquinate. 2-Dehydro-3-deoxy-D-arabino-heptonate 7-phosphate <=> 3-Dehydroquinate + Orthophosphate (R03083, EC 4.2.3.4). Catalysed by 3-dehydroquinate synthase: Nos7524_1888.
3. 3-Dehydroquinate <=> 3-Dehydroshikimate. 3-Dehydroquinate <=> 3-Dehydroshikimate + H2O (R03084, EC 4.2.1.10). Catalysed by 3-dehydroquinate dehydratase II: Nos7524_4418.
4. 3-Dehydroshikimate <=> Shikimate. Reaction R02413. No gene is listed for this step.
5. Shikimate <=> Shikimate 3-phosphate. ATP + Shikimate <=> ADP + Shikimate 3-phosphate (R02412, EC 2.7.1.71). Catalysed by shikimate kinase: Nos7524_0784.
6. Shikimate 3-phosphate <=> 5-O-(1-Carboxyvinyl)-3-phosphoshikimate. Phosphoenolpyruvate + Shikimate 3-phosphate <=> Orthophosphate + 5-O-(1-Carboxyvinyl)-3-phosphoshikimate (R03460, EC 2.5.1.19). Catalysed by 3-phosphoshikimate 1-carboxyvinyltransferase: Nos7524_0480.
7. 5-O-(1-Carboxyvinyl)-3-phosphoshikimate <=> Chorismate. 5-O-(1-Carboxyvinyl)-3-phosphoshikimate <=> Chorismate + Orthophosphate (R01714, EC 4.2.3.5). Catalysed by chorismate synthase: Nos7524_3600.

## Thiamine biosynthesis, prokaryotes, AIR (+ DXP/tyrosine) => TMP/TPP (module M00127, partly present)
1. Sulfur-carrier protein <=> Adenylyl-[sulfur-carrier protein]. Reaction R07459. No gene is listed for this step.
2. Adenylyl-[sulfur-carrier protein] <=> Thiocarboxy-[sulfur-carrier protein]. Reaction R07461. No gene is listed for this step.
3. New starting compound: L-Tyrosine <=> Iminoglycine. Reaction R10246. No gene is listed for this step.
4. 1-Deoxy-D-xylulose 5-phosphate + Iminoglycine + Thiocarboxy-[sulfur-carrier protein] <=> 2-[(2R,5Z)-2-Carboxy-4-methylthiazol-5(2H)-ylidene]ethyl phosphate. 1-Deoxy-D-xylulose 5-phosphate + Iminoglycine + Thiocarboxy-[sulfur-carrier protein] <=> 2-[(2R,5Z)-2-Carboxy-4-methylthiazol-5(2H)-ylidene]ethyl phosphate + Sulfur-carrier protein + 2 H2O (R10247, EC 2.8.1.10). Catalysed by thiazole synthase: Nos7524_4389.
5. 2-[(2R,5Z)-2-Carboxy-4-methylthiazol-5(2H)-ylidene]ethyl phosphate <=> 2-(2-Carboxy-4-methylthiazol-5-yl)ethyl phosphate. Reaction R09977. No gene is listed for this step.
6. New starting compound: Aminoimidazole ribotide <=> 4-Amino-2-methyl-5-(phosphooxymethyl)pyrimidine. Aminoimidazole ribotide + S-Adenosyl-L-methionine <=> 4-Amino-2-methyl-5-(phosphooxymethyl)pyrimidine + 5'-Deoxyadenosine + L-Methionine + Formate + CO (R03472, EC 4.1.99.17). Catalysed by phosphomethylpyrimidine synthase: Nos7524_5203.
7. 4-Amino-2-methyl-5-(phosphooxymethyl)pyrimidine <=> 4-Amino-5-hydroxymethyl-2-methylpyrimidine diphosphate. ATP + 4-Amino-2-methyl-5-(phosphooxymethyl)pyrimidine <=> ADP + 4-Amino-5-hydroxymethyl-2-methylpyrimidine diphosphate (R04509, EC 2.7.4.7). Catalysed by hydroxymethylpyrimidine/phosphomethylpyrimidine kinase: Nos7524_5298.
8. 4-Amino-5-hydroxymethyl-2-methylpyrimidine diphosphate + 2-(2-Carboxy-4-methylthiazol-5-yl)ethyl phosphate <=> Thiamin monophosphate. 4-Amino-5-hydroxymethyl-2-methylpyrimidine diphosphate + 2-(2-Carboxy-4-methylthiazol-5-yl)ethyl phosphate <=> Thiamin monophosphate + Diphosphate + CO2 (R10712, EC 2.5.1.3). Catalysed by thiamine-phosphate pyrophosphorylase: Nos7524_2406.
9. Thiamin monophosphate <=> Thiamin diphosphate. ATP + Thiamin monophosphate <=> ADP + Thiamin diphosphate (R00617, EC 2.7.4.16). Catalysed by thiamine-monophosphate kinase: Nos7524_5282.

## Deoxyribonucleotide biosynthesis, ADP/GDP/CDP/UDP => dATP/dGTP/dCTP/dUTP (module M00053, partly present)
1. ADP <=> dADP. Reaction R02017. No gene is listed for this step.
2. dADP <=> dATP. ATP + dADP <=> ADP + dATP (R01137, EC 2.7.4.6). Catalysed by nucleoside-diphosphate kinase: Nos7524_3354.
3. New starting compound: GDP <=> dGDP. Reaction R02019. No gene is listed for this step.
4. dGDP <=> dGTP. ATP + dGDP <=> ADP + dGTP (R01857, EC 2.7.4.6). Catalysed by nucleoside-diphosphate kinase: Nos7524_3354.
5. New starting compound: CDP <=> dCDP. Reaction R02024. No gene is listed for this step.
6. dCDP <=> dCTP. ATP + dCDP <=> ADP + dCTP (R02326, EC 2.7.4.6). Catalysed by nucleoside-diphosphate kinase: Nos7524_3354.
7. New starting compound: UDP <=> dUDP. Reaction R02018. No gene is listed for this step.
8. dUDP <=> dUTP. ATP + dUDP <=> ADP + dUTP (R02331, EC 2.7.4.6). Catalysed by nucleoside-diphosphate kinase: Nos7524_3354.

## Pantothenate biosynthesis, valine/L-aspartate => pantothenate (module M00119, partly present)
1. L-Valine <=> 3-Methyl-2-oxobutanoic acid. Reaction R01214. No gene is listed for this step.
2. 3-Methyl-2-oxobutanoic acid <=> 2-Dehydropantoate. 5,10-Methylenetetrahydrofolate + 3-Methyl-2-oxobutanoic acid + H2O <=> Tetrahydrofolate + 2-Dehydropantoate (R01226, EC 2.1.2.11). Catalysed by 3-methyl-2-oxobutanoate hydroxymethyltransferase: Nos7524_1118.
3. 2-Dehydropantoate <=> (R)-Pantoate. (R)-Pantoate + NADP+ <=> 2-Dehydropantoate + NADPH + H+ (R02472, EC 1.1.1.169). Catalysed by 2-dehydropantoate 2-reductase: Nos7524_5081.
4. New starting compound: L-Aspartate <=> beta-Alanine. L-Aspartate <=> beta-Alanine + CO2 (R00489, EC 4.1.1.11). Catalysed by aspartate 1-decarboxylase: Nos7524_4886.
5. (R)-Pantoate + beta-Alanine <=> Pantothenate. ATP + (R)-Pantoate + beta-Alanine <=> AMP + Diphosphate + Pantothenate (R02473, EC 6.3.2.1). Catalysed by pantoate ligase / CMP/dCMP kinase: Nos7524_1029.

## Pyrimidine deoxyribonucleotide biosynthesis, UDP => dTTP (module M00938, partly present)
1. UDP <=> dUDP. Reaction R02018. No gene is listed for this step.
2. dUDP <=> dUTP. Reaction R02331 (Nos7524_3354), as in step 8 of module M00053.
3. dUTP <=> dUMP. Reaction R02100. No gene is listed for this step.
4. dUMP <=> dTMP. dUMP + 5,10-Methylenetetrahydrofolate <=> Dihydrofolate + dTMP (R02101, EC 2.1.1.45). Catalysed by thymidylate synthase: Nos7524_0476.
5. dTMP <=> dTDP. ATP + dTMP <=> ADP + dTDP (R02094, EC 2.7.4.9). Catalysed by dTMP kinase: Nos7524_4015.
6. dTDP <=> dTTP. ATP + dTDP <=> ADP + dTTP (R02093, EC 2.7.4.6). Catalysed by nucleoside-diphosphate kinase: Nos7524_3354.

## Phenylalanine biosynthesis, chorismate => phenylpyruvate => phenylalanine (module M00024, partly present)
1. Chorismate <=> Prephenate (R01715, EC 5.4.99.5). Catalysed by chorismate mutase: Nos7524_2531.
2. Prephenate <=> Phenylpyruvate. Prephenate <=> Phenylpyruvate + H2O + CO2 (R01373, EC 4.2.1.51). Catalysed by prephenate dehydratase: Nos7524_4231.
3. Phenylpyruvate <=> L-Phenylalanine. L-Phenylalanine + 2-Oxoglutarate <=> Phenylpyruvate + L-Glutamate (R00694, EC 2.6.1.1, 2.6.1.9). Catalysed by aspartate aminotransferase: Nos7524_4807; histidinol-phosphate aminotransferase: Nos7524_2289, Nos7524_5477.

## GABA (gamma-Aminobutyrate) shunt (module M00027, partly present)
1. L-Glutamate <=> 4-Aminobutanoate. Reaction R00261. No gene is listed for this step.
2. 4-Aminobutanoate <=> Succinate semialdehyde. 4-Aminobutanoate + 2-Oxoglutarate <=> Succinate semialdehyde + L-Glutamate (R01648, EC 2.6.1.19). Catalysed by 4-aminobutyrate aminotransferase: Nos7524_4783.
3. Succinate semialdehyde <=> Succinate. Succinate semialdehyde + NAD+ + H2O <=> Succinate + NADH + H+ (R00713, EC 1.2.1.16). Catalysed by succinate-semialdehyde dehydrogenase / glutarate-semialdehyde dehydrogenase: Nos7524_3134. Alternatively: Succinate semialdehyde + NADP+ + H2O <=> Succinate + NADPH + H+ (R00714, EC 1.2.1.16, 1.2.1.79). Catalysed by succinate-semialdehyde dehydrogenase / glutarate-semialdehyde dehydrogenase: Nos7524_3134.

## Methionine degradation (module M00035, partly present)
1. L-Methionine <=> S-Adenosyl-L-methionine. Orthophosphate + Diphosphate + S-Adenosyl-L-methionine <=> ATP + L-Methionine + H2O (R00177, EC 2.5.1.6). Catalysed by S-adenosylmethionine synthetase: Nos7524_0484, Nos7524_1005.
2. S-Adenosyl-L-methionine <=> S-Adenosyl-L-homocysteine. S-Adenosyl-L-methionine + DNA cytosine <=> S-Adenosyl-L-homocysteine + 5-Methylcytosine in DNA (R04858, EC 2.1.1.37). Catalysed by DNA (cytosine-5)-methyltransferase 1: Nos7524_0178, Nos7524_1807, Nos7524_3676, Nos7524_4974, Nos7524_5010, Nos7524_5063.
3. S-Adenosyl-L-homocysteine <=> L-Homocysteine. S-Adenosyl-L-homocysteine + H2O <=> Adenosine + L-Homocysteine (R00192, EC 3.13.2.1). Catalysed by adenosylhomocysteinase: Nos7524_3178.
4. L-Serine + L-Homocysteine <=> L-Cystathionine. Reaction R01290. No gene is listed for this step.

## C1-unit interconversion, prokaryotes (module M00140, partly present)
1. Tetrahydrofolate <=> 5,10-Methylenetetrahydrofolate. Reaction R00945 (Nos7524_0199), as in step 6 of module M00532.
2. 5,10-Methylenetetrahydrofolate <=> 5,10-Methenyltetrahydrofolate. 5,10-Methylenetetrahydrofolate + NADP+ <=> 5,10-Methenyltetrahydrofolate + NADPH (R01220, EC 1.5.1.5). Catalysed by methylenetetrahydrofolate dehydrogenase (NADP+) / methenyltetrahydrofolate cyclohydrolase: Nos7524_3746.
3. 5,10-Methenyltetrahydrofolate <=> 10-Formyltetrahydrofolate. 5,10-Methenyltetrahydrofolate + H2O <=> 10-Formyltetrahydrofolate + H+ (R01655, EC 3.5.4.9). Catalysed by methylenetetrahydrofolate dehydrogenase (NADP+) / methenyltetrahydrofolate cyclohydrolase: Nos7524_3746.
4. 10-Formyltetrahydrofolate <=> Tetrahydrofolate. Reaction R00943. No gene is listed for this step.

## Isoleucine biosynthesis, pyruvate => 2-oxobutanoate (module M00535, partly present)
1. Pyruvate <=> (R)-2-Methylmalate. Reaction R07399. No gene is listed for this step.
2. (R)-2-Methylmalate <=> 2-Methylmaleate. (R)-2-Methylmalate <=> 2-Methylmaleate + H2O (R03896, EC 4.2.1.35). Catalysed by 3-isopropylmalate/(R)-2-methylmalate dehydratase large subunit: Nos7524_2001; 3-isopropylmalate/(R)-2-methylmalate dehydratase small subunit: Nos7524_2000.
3. 2-Methylmaleate <=> D-erythro-3-Methylmalate. 2-Methylmaleate + H2O <=> D-erythro-3-Methylmalate (R03898, EC 4.2.1.35). Catalysed by 3-isopropylmalate/(R)-2-methylmalate dehydratase large subunit: Nos7524_2001; 3-isopropylmalate/(R)-2-methylmalate dehydratase small subunit: Nos7524_2000.
4. D-erythro-3-Methylmalate <=> 2-Oxobutanoate. 2-Oxobutanoate + CO2 + NADH + H+ <=> D-erythro-3-Methylmalate + NAD+ (R00994, EC 1.1.1.85). Catalysed by 3-isopropylmalate dehydrogenase: Nos7524_0643.

## Guanine ribonucleotide degradation, GMP => Urate (module M00959, partly present)
1. GMP <=> Guanosine. GMP + H2O <=> Guanosine + Orthophosphate (R01227, EC 3.1.3.5). Catalysed by 5'/3'-nucleotidase: Nos7524_1534, Nos7524_1576.
2. Guanosine <=> Guanine. Guanosine + Orthophosphate <=> Guanine + alpha-D-Ribose 1-phosphate (R02147, EC 2.4.2.1). Catalysed by purine-nucleoside/S-methyl-5'-thioadenosine phosphorylase / adenosine deaminase: Nos7524_3334.
3. Guanine <=> Xanthine. Reaction R01676. No gene is listed for this step.
4. Xanthine <=> Urate. Reaction R02103 (Nos7524_1994, Nos7524_1995, Nos7524_1996), as in step 7 of module M00958.

## Thiamine salvage pathway, HMP/HET => TMP (module M00899, partly present)
1. 5-(2-Hydroxyethyl)-4-methylthiazole <=> 4-Methyl-5-(2-phosphooxyethyl)thiazole. Reaction R04448. No gene is listed for this step.
2. New starting compound: 4-Amino-5-hydroxymethyl-2-methylpyrimidine <=> 4-Amino-2-methyl-5-(phosphooxymethyl)pyrimidine. ATP + 4-Amino-5-hydroxymethyl-2-methylpyrimidine <=> ADP + 4-Amino-2-methyl-5-(phosphooxymethyl)pyrimidine (R03471, EC 2.7.1.49). Catalysed by hydroxymethylpyrimidine/phosphomethylpyrimidine kinase: Nos7524_5298.
3. 4-Amino-2-methyl-5-(phosphooxymethyl)pyrimidine <=> 4-Amino-5-hydroxymethyl-2-methylpyrimidine diphosphate. Reaction R04509 (Nos7524_5298), as in step 7 of module M00127.
4. 4-Amino-5-hydroxymethyl-2-methylpyrimidine diphosphate + 4-Methyl-5-(2-phosphooxyethyl)thiazole <=> Thiamin monophosphate. 4-Amino-5-hydroxymethyl-2-methylpyrimidine diphosphate + 4-Methyl-5-(2-phosphooxyethyl)thiazole <=> Diphosphate + Thiamin monophosphate (R03223, EC 2.5.1.3). Catalysed by thiamine-phosphate pyrophosphorylase: Nos7524_2406.

## Serine biosynthesis, glycerate-3P => serine (module M00020, partly present)
1. 3-Phospho-D-glycerate <=> 3-Phosphonooxypyruvate. 3-Phospho-D-glycerate + NAD+ <=> 3-Phosphonooxypyruvate + NADH + H+ (R01513, EC 1.1.1.95). Catalysed by D-3-phosphoglycerate dehydrogenase / 2-oxoglutarate reductase: Nos7524_3954.
2. 3-Phosphonooxypyruvate <=> O-Phospho-L-serine. O-Phospho-L-serine + 2-Oxoglutarate <=> 3-Phosphonooxypyruvate + L-Glutamate (R04173, EC 2.6.1.52). Catalysed by phosphoserine aminotransferase: Nos7524_3479.
3. O-Phospho-L-serine <=> L-Serine. Reaction R00582. No gene is listed for this step.

## Polyamine biosynthesis, arginine => agmatine => putrescine => spermidine (module M00133, partly present)
1. L-Arginine <=> Agmatine. L-Arginine <=> Agmatine + CO2 (R00566, EC 4.1.1.19). Catalysed by arginine decarboxylase: Nos7524_3355.
2. Agmatine <=> Putrescine. Agmatine + H2O <=> Putrescine + Urea (R01157, EC 3.5.3.11). Catalysed by agmatinase: Nos7524_3257.
3. New starting compound: S-Adenosyl-L-methionine <=> S-Adenosylmethioninamine. Reaction R00178. No gene is listed for this step.
4. S-Adenosylmethioninamine + Putrescine <=> Spermidine. Reaction R01920. No gene is listed for this step.

## Triacylglycerol biosynthesis (module M00089, partly present)
1. sn-Glycerol 3-phosphate <=> 1-Acyl-sn-glycerol 3-phosphate. Reaction R00851. No gene is listed for this step.
2. 1-Acyl-sn-glycerol 3-phosphate <=> Phosphatidate. Phosphatidate + CoA <=> 1-Acyl-sn-glycerol 3-phosphate + Acyl-CoA (R02241, EC 2.3.1.51). Catalysed by 1-acyl-sn-glycerol-3-phosphate acyltransferase: Nos7524_3443.
3. Phosphatidate <=> 1,2-Diacyl-sn-glycerol. Reaction R02239. No gene is listed for this step.
4. 1,2-Diacyl-sn-glycerol <=> Triacylglycerol. Triacylglycerol + CoA <=> 1,2-Diacyl-sn-glycerol + Acyl-CoA (R02251, EC 2.3.1.20). Catalysed by diacylglycerol/phytol O-acyltransferase: Nos7524_1696.

## CDP-Abe biosynthesis, Glc-1P => CDP-Abe (module M01030, partly present)
1. D-Glucose 1-phosphate <=> CDP-glucose. CTP + D-Glucose 1-phosphate <=> Diphosphate + CDP-glucose (R00956, EC 2.7.7.33). Catalysed by glucose-1-phosphate cytidylyltransferase: Nos7524_0426.
2. CDP-glucose <=> CDP-4-dehydro-6-deoxy-D-glucose. CDP-glucose <=> CDP-4-dehydro-6-deoxy-D-glucose + H2O (R02426, EC 4.2.1.45). Catalysed by CDP-glucose 4,6-dehydratase: Nos7524_0427.
3. CDP-4-dehydro-6-deoxy-D-glucose <=> CDP-4-dehydro-3,6-dideoxy-D-glucose. Reaction R03391 or R03392. No gene is listed for this step.
4. CDP-4-dehydro-3,6-dideoxy-D-glucose <=> CDP-abequose. Reaction R08711. No gene is listed for this step.

## UDP-Xyl/L-Ara biosynthesis, UDP-Glc => UDP-Xyl => UDP-L-Ala (module M00997, partly present)
1. UDP-glucose <=> UDP-glucuronate. UDP-glucose + H2O + 2 NAD+ <=> UDP-glucuronate + 2 NADH + 2 H+ (R00286, EC 1.1.1.22). Catalysed by UDPglucose 6-dehydrogenase: Nos7524_0195.
2. UDP-glucuronate <=> UDP-D-xylose. UDP-glucuronate <=> UDP-D-xylose + CO2 (R01384, EC 4.1.1.35). Catalysed by UDP-glucuronate decarboxylase: Nos7524_0194.
3. UDP-D-xylose <=> UDP-L-arabinose. Reaction R01473. No gene is listed for this step.

## Further reactions
* 3-Oxopropanoate <=> 3-Hydroxypropanoate. 3-Hydroxypropanoate + NADP+ <=> 3-Oxopropanoate + NADPH + H+ (R09289, EC 1.1.1.-). Catalysed by 3-hydroxy acid dehydrogenase / malonic semialdehyde reductase: Nos7524_5522.
* trans,trans-Farnesyl diphosphate <=> Presqualene diphosphate. 2 trans,trans-Farnesyl diphosphate <=> Diphosphate + Presqualene diphosphate (R00702, EC 2.5.1.21). Catalysed by farnesyl-diphosphate farnesyltransferase: Nos7524_0570.
* Presqualene diphosphate <=> Squalene. Presqualene diphosphate + NADPH + H+ <=> Diphosphate + Squalene + NADP+ (R02872, EC 2.5.1.21). Catalysed by farnesyl-diphosphate farnesyltransferase: Nos7524_0570.
* 2-Hydroxymuconate <=> gamma-Oxalocrotonate (R03966, EC 5.3.2.6). Catalysed by 4-oxalocrotonate tautomerase: Nos7524_1163.
* Acetaldehyde <=> Acetyl-CoA. Acetaldehyde + CoA + NAD+ <=> Acetyl-CoA + NADH + H+ (R00228, EC 1.2.1.10). Catalysed by acetaldehyde dehydrogenase / alcohol dehydrogenase: Nos7524_3130.
* 2-Hydroxy-5-methyl-cis,cis-muconate <=> 2-Oxo-5-methyl-cis-muconate (R05389, EC 5.3.2.6). Catalysed by 4-oxalocrotonate tautomerase: Nos7524_1163.
* Pyruvate <=> Phosphoenolpyruvate. ATP + Pyruvate + H2O <=> AMP + Phosphoenolpyruvate + Orthophosphate (R00199, EC 2.7.9.2). Catalysed by pyruvate, water dikinase: Nos7524_1853, Nos7524_1876, Nos7524_2117, Nos7524_3359.
* 2-Oxoglutarate + Acetyl-CoA <=> (R)-2-Hydroxybutane-1,2,4-tricarboxylate. Acetyl-CoA + H2O + 2-Oxoglutarate <=> (R)-2-Hydroxybutane-1,2,4-tricarboxylate + CoA (R00271, EC 2.3.3.14). Catalysed by homocitrate synthase NifV: Nos7524_2286, Nos7524_5258.
* 2-Oxoglutarate <=> L-Glutamate. L-Glutamate + NADP+ + H2O <=> 2-Oxoglutarate + Ammonia + NADPH + H+ (R00248, EC 1.4.1.3). Catalysed by glutamate dehydrogenase (NAD(P)+): Nos7524_0769, Nos7524_3500.
* 5'-Methylthioadenosine <=> S-Methyl-5-thio-D-ribose 1-phosphate. 5'-Methylthioadenosine + Orthophosphate <=> Adenine + S-Methyl-5-thio-D-ribose 1-phosphate (R01402, EC 2.4.2.28). Catalysed by 5'-methylthioadenosine phosphorylase: Nos7524_0692; purine-nucleoside/S-methyl-5'-thioadenosine phosphorylase / adenosine deaminase: Nos7524_3334.
* S-Methyl-5-thio-D-ribose 1-phosphate <=> S-Methyl-5-thio-D-ribulose 1-phosphate (R04420, EC 5.3.1.23). Catalysed by methylthioribose-1-phosphate isomerase: Nos7524_0390.
* 1,2-Dihydroxy-5-(methylthio)pent-1-en-3-one <=> 4-Methylthio-2-oxobutanoic acid. 1,2-Dihydroxy-5-(methylthio)pent-1-en-3-one + Oxygen <=> 4-Methylthio-2-oxobutanoic acid + Formate (R07364, EC 1.13.11.54). Catalysed by 1,2-dihydroxy-3-keto-5-methylthiopentene dioxygenase: Nos7524_2868.
* trans-Anhydromevalonate 5-phosphate <=> Isopentenyl phosphate. trans-Anhydromevalonate 5-phosphate <=> Isopentenyl phosphate + CO2 (R12895, EC 4.1.1.126). Catalysed by flavin prenyltransferase: Nos7524_0788.
* Dolichyl phosphate D-mannose + [Protein]-L-serine <=> (Man)1 (Ser/Thr)1. Dolichyl phosphate D-mannose + [Protein]-L-serine <=> Dolichyl phosphate + G13027 (R07620, EC 2.4.1.109). Catalysed by dolichyl-phosphate-mannose-protein mannosyltransferase: Nos7524_3152.
* 5-Oxopentanoate <=> Glutarate. 5-Oxopentanoate + NAD+ + H2O <=> Glutarate + NADH + H+ (R02401, EC 1.2.1.20). Catalysed by succinate-semialdehyde dehydrogenase / glutarate-semialdehyde dehydrogenase: Nos7524_3134.
* UDP-N-acetyl-alpha-D-glucosamine <=> UDP-3-O-(3-hydroxytetradecanoyl)-N-acetylglucosamine. (3R)-3-Hydroxytetradecanoyl-[acyl-carrier protein] + UDP-N-acetyl-alpha-D-glucosamine <=> Acyl-carrier protein + UDP-3-O-(3-hydroxytetradecanoyl)-N-acetylglucosamine (R04567, EC 2.3.1.129). Catalysed by UDP-N-acetylglucosamine acyltransferase: Nos7524_0176.
* UDP-3-O-(3-hydroxytetradecanoyl)-N-acetylglucosamine <=> UDP-3-O-(3-hydroxytetradecanoyl)-D-glucosamine. UDP-3-O-(3-hydroxytetradecanoyl)-N-acetylglucosamine + H2O <=> UDP-3-O-(3-hydroxytetradecanoyl)-D-glucosamine + Acetate (R04587, EC 3.5.1.108). Catalysed by UDP-3-O-[3-hydroxymyristoyl] N-acetylglucosamine deacetylase: Nos7524_0174.
* UDP-3-O-(3-hydroxytetradecanoyl)-D-glucosamine <=> UDP-2,3-bis(3-hydroxytetradecanoyl)glucosamine. UDP-3-O-(3-hydroxytetradecanoyl)-D-glucosamine + (3R)-3-Hydroxytetradecanoyl-[acyl-carrier protein] <=> UDP-2,3-bis(3-hydroxytetradecanoyl)glucosamine + Acyl-carrier protein (R04550, EC 2.3.1.191). Catalysed by UDP-3-O-[3-hydroxymyristoyl] glucosamine N-acyltransferase: Nos7524_5025.
* UDP-2,3-bis(3-hydroxytetradecanoyl)glucosamine + Lipid X <=> Lipid A disaccharide. UDP-2,3-bis(3-hydroxytetradecanoyl)glucosamine + Lipid X <=> UDP + Lipid A disaccharide (R04606, EC 2.4.1.182). Catalysed by lipid-A-disaccharide synthase: Nos7524_0177.
* Uridine <=> alpha-D-Ribose 1-phosphate. Uridine + Orthophosphate <=> Uracil + alpha-D-Ribose 1-phosphate (R01876, EC 2.4.2.3). Catalysed by uridine phosphorylase: Nos7524_2341.
* Chorismate <=> 4-Hydroxybenzoate. 4-Hydroxybenzoate + Pyruvate <=> Chorismate (R01302, EC 4.1.3.40). Catalysed by chorismate lyase: Nos7524_3655.
* 4-Hydroxybenzoate + all-trans-Polyprenyl diphosphate <=> 4-Hydroxy-3-polyprenylbenzoate. all-trans-Polyprenyl diphosphate + 4-Hydroxybenzoate <=> 4-Hydroxy-3-polyprenylbenzoate + Diphosphate (R05000, EC 2.5.1.39). Catalysed by 4-hydroxybenzoate polyprenyltransferase: Nos7524_5246.
* 4-Hydroxy-3-polyprenylbenzoate <=> 2-Polyprenylphenol. 2-Polyprenylphenol + CO2 <=> 4-Hydroxy-3-polyprenylbenzoate (R04985, EC 4.1.1.98). Catalysed by 4-hydroxy-3-polyprenylbenzoate decarboxylase: Nos7524_0504; flavin prenyltransferase: Nos7524_0788.
* 2-Polyprenyl-6-methoxyphenol <=> 2-Methoxy-6-all-trans-polyprenyl-1,4-benzoquinol. 2-Polyprenyl-6-methoxyphenol + Oxygen <=> 2-Methoxy-6-all-trans-polyprenyl-1,4-benzoquinol + H2O (R12658, EC 1.14.13.-). Catalysed by 2-octaprenyl-6-methoxyphenol hydroxylase: Nos7524_3480.
* Xylitol <=> D-Xylulose. Xylitol + NAD+ <=> D-Xylulose + NADH + H+ (R01896, EC 1.1.1.14). Catalysed by L-iditol 2-dehydrogenase: Nos7524_2811, Nos7524_4144.
* N-Succinyl-2-L-amino-6-oxoheptanedioate <=> N-Succinyl-LL-2,6-diaminoheptanedioate. N-Succinyl-LL-2,6-diaminoheptanedioate + 2-Oxoglutarate <=> N-Succinyl-2-L-amino-6-oxoheptanedioate + L-Glutamate (R04475, EC 2.6.1.17). Catalysed by acetylornithine/N-succinyldiaminopimelate aminotransferase: Nos7524_1969.
* L-Homocysteine <=> L-Methionine. 5-Methyltetrahydrofolate + L-Homocysteine <=> Tetrahydrofolate + L-Methionine (R00946, EC 2.1.1.13). Catalysed by 5-methyltetrahydrofolate--homocysteine methyltransferase: Nos7524_5550.
* Coproporphyrin III <=> Fe-coproporphyrin III. Fe-coproporphyrin III + 2 H+ <=> Coproporphyrin III + Fe2+ (R11329, EC 4.99.1.9). Catalysed by protoporphyrin/coproporphyrin ferrochelatase: Nos7524_2377, Nos7524_4442.
* Oxaloacetate + Propanoyl-CoA <=> 2-Methylcitrate. 2-Methylcitrate + CoA <=> Propanoyl-CoA + Oxaloacetate + H2O (R00931, EC 2.3.3.5). Catalysed by 2-methylcitrate synthase: Nos7524_3721.
* (Z)-But-2-ene-1,2,3-tricarboxylate <=> (2S,3R)-3-Hydroxybutane-1,2,3-tricarboxylate. (2S,3R)-3-Hydroxybutane-1,2,3-tricarboxylate <=> (Z)-But-2-ene-1,2,3-tricarboxylate + H2O (R04425, EC 4.2.1.99). Catalysed by aconitate hydratase 2 / 2-methylisocitrate dehydratase: Nos7524_4814.
* Isopenicillin N <=> Penicillin N (R04147, EC 5.1.1.17). Catalysed by isopenicillin-N epimerase: Nos7524_1419.
* Oxaloacetate <=> L-Aspartate. L-Aspartate + 2-Oxoglutarate <=> Oxaloacetate + L-Glutamate (R00355, EC 2.6.1.1). Catalysed by aspartate aminotransferase: Nos7524_4807.
